AGORA2 Escherichia coli DEC10C: Fatty acid oxidation
Organism: Escherichia coli DEC10C
21 reactions and 18 genes.

1. acetyl-CoA C-acyltransferase (butanoyl-CoA) (r), EC 2.3.1.16
   Acetyl-CoA + Butanoyl-CoA <-> 3-Oxohexanoyl-CoA + CoA  (cytosol)
   Genes: (BD55_RS17960 or BD55_RS02500) or (BD55_RS17960 or BD55_RS02500 or BD55_RS21125)

2. acetyl-CoA C-acyltransferase (hexanoyl-CoA) (r), EC 2.3.1.16
   Acetyl-CoA + Hexanoyl-CoA (n-C6:0CoA) <-> 3-Oxooctanoyl-CoA + CoA  (cytosol)
   Genes: BD55_RS02500 or BD55_RS17960

3. acetyl-CoA C-acyltransferase (octanoyl-CoA) (r), EC 2.3.1.16
   Acetyl-CoA + Octanoyl-CoA (n-C8:0CoA) <-> 3-Oxodecanoyl-CoA + CoA  (cytosol)
   Genes: BD55_RS02500 or BD55_RS17960

4. acetyl-CoA C-acyltransferase (decanoyl-CoA) (r), EC 2.3.1.16
   Acetyl-CoA + Decanoyl-CoA (n-C10:0CoA) <-> 3-Oxododecanoyl-CoA + CoA  (cytosol)
   Genes: BD55_RS02500 or BD55_RS17960

5. acetyl-CoA C-acyltransferase (dodecanoyl-CoA) (r), EC 2.3.1.16
   Acetyl-CoA + Dodecanoyl-CoA (n-C12:0CoA) <-> 3-Oxotetradecanoyl-CoA + CoA  (cytosol)
   Genes: BD55_RS17960 or BD55_RS02500

6. acetyl-CoA C-acyltransferase (tetradecanoyl-CoA) (r), EC 2.3.1.16
   Acetyl-CoA + Tetradecanoyl-CoA (n-C14:0CoA) <-> 3-oxopalmitoyl-CoA(4-) + CoA  (cytosol)
   Genes: BD55_RS02500 or BD55_RS17960

7. O-Acylcarnitine acylhydrolase
   H2O + O-Acylcarnitine <-> R total + L-Carnitine + H+  (cytosol)
   Genes: WP_000815449.1 or BD55_RS05695

8. crotonobetainyl-CoA: carnitine CoA transferase, EC 2.8.3.21
   L-Carnitine + crotonobetainyl-CoA <-> L-Carnitinyl-CoA + crotonobetaine  (cytosol)
   Genes: BD55_RS01170

9. Butyrobetainyl-CoA conversion to crotonobetainyl-CoA
   gamma-butyrobetainyl-CoA + NAD+ <-> crotonobetainyl-CoA + H+ + NADH  (cytosol)

10. Acylcoa Hydrolase, Cis, Cis-11, 14-Eicosadienoyl Coenzyme A
   cis,cis-11,14-eicosadienoyl-CoA + H2O -> CoA + Cis,Cis-11,14-Eicosadienoic Acid + H+  (cytosol)
   Genes: BD55_RS16430 or BD55_RS03385

11. (13Z,16Z)-Docosadi-13,16-enoyl-CoA hydrolase
   (13Z,16Z)-Docosadi-13,16-enoyl-CoA + H2O <-> CoA + 13,16-Docosadienoic acid + 2 H+  (cytosol)
   Genes: BD55_RS03385 or BD55_RS16430

12. fatty-acyl-ACP hydrolase, EC 3.1.2.21
   H2O + Octanoyl-ACP (n-C8:0ACP) -> acyl carrier protein + H+ + octanoate (n-C8:0)  (cytosol)
   Genes: BD55_RS03385 or BD55_RS16430

13. Acetyl Coenzyme A Acp Transacylase, EC 2.3.1.38
   acyl carrier protein + Acetyl-CoA <-> Acetyl-ACP + CoA  (cytosol)
   Genes: (BD55_RS08665 and BD55_RS08685) or WP_000656022.1

14. fatty-acyl-ACP hydrolase
   Decanoyl-ACP (n-C10:0ACP) + H2O <-> acyl carrier protein + caprate + H+  (cytosol)
   Genes: BD55_RS03385 or BD55_RS16430

15. Malonyl Coenzyme A-Acp Transacylase, EC 2.3.1.85
   acyl carrier protein + Malonyl-CoA <-> CoA + Malonyl-[acyl-carrier protein]  (cytosol)
   Genes: BD55_RS08670 or WP_000656022.1

16. (3S)-3-Hydroxyacyl-CoA:NAD+ oxidoreductase
   (S)-3-Hydroxyacyl-CoA + NAD+ <-> 3-Oxoacyl-CoA + H+ + NADH  (cytosol)
   Genes: BD55_RS17955 or BD55_RS02505

17. Palmitoyl Coenzyme A Hydrolase, EC 3.1.2.2
   clupanodonyl CoA + H2O -> clupanodonic acid + CoA + H+  (cytosol)
   Genes: BD55_RS16430 or BD55_RS03385

18. Palmitoyl Coenzyme A Hydrolase, EC 3.1.2.2
   11Z,14Z,17Z-Eicosatrienoyl Coenzyme A + H2O -> 11,14,17-Eicosatrienoic acid + CoA + H+  (cytosol)
   Genes: BD55_RS16430 or BD55_RS03385

19. Palmitoyl Coenzyme A Hydrolase, EC 3.1.2.2
   adrenyl coenzyme A + H2O -> adrenic acid + CoA + H+  (cytosol)
   Genes: BD55_RS03385 or BD55_RS16430

20. Palmitoyl-CoA:retinol O-acyltransferase
   O2 + Palmitoyl-CoA (n-C16:0CoA) + All-trans-Retinol -> Retinyl Palmitate + CoA + H2O  (cytosol)
   Genes: BD55_RS17740 or WP_000086722.1

21. (5-Glutamyl)-Peptide:Amino-Acid 5-Glutamyltransferase Arachidonic Acid Metabolism, EC 3.4.19.14
   H2O + leukotriene C4(2-) <-> L-glutamate + Leukotriene D4  (cytosol)
   Genes: WP_000513775.1 or WP_000568425.1